One subsystem of KBase model GCF_000196175.1, a genome-scale metabolic model of Bdellovibrio bacteriovorus HD100: 15 reactions and 11 genes.
The model file names no subsystems; reactions are grouped by the subsystem or pathway that their identifiers have in BiGG, VMH, KEGG or MetaCyc, so a group may be only a fragment of its pathway.

reaction | equation | compartment | EC | gene rule | PMID
(S)-1-pyrroline-5-carboxylate:NAD+ oxidoreductase | 2 H2O + NAD + 1-Pyrroline-5-carboxylate <-> NADH + L-Glutamate + H+ | cytosol | 1.5.1.12 | pruA | -
L-glutamine:D-fructose-6-phosphate isomerase (deaminating) | L-Glutamine + D-fructose-6-phosphate <-> L-Glutamate + D-Glucosamine phosphate | cytosol | 2.6.1.16 | glmS | -
L-Glutamate:NAD+ oxidoreductase (deaminating) | H2O + NAD + L-Glutamate <-> NADH + NH3 + 2-Oxoglutarate + H+ | cytosol | 1.4.1.2, 1.4.1.3, 1.4.1.4 | BD_RS03290 | -
L-Glutamate:NADP+ oxidoreductase (deaminating) | H2O + NADP + L-Glutamate <-> NADPH + NH3 + 2-Oxoglutarate + H+ | cytosol | 1.4.1.3, 1.4.1.4 | BD_RS03290 | -
L-Aspartate:2-oxoglutarate aminotransferase | 2-Oxoglutarate + L-Aspartate <-> L-Glutamate + Oxaloacetate | cytosol | 2.6.1.1 | BD_RS02845 | -
L-Glutamate:ammonia ligase (ADP-forming) | ATP + NH3 + L-Glutamate -> ADP + Phosphate + L-Glutamine + H+ | cytosol | 6.3.1.2 | glnA | -
L-Glutamine amidohydrolase | H2O + L-Glutamine -> NH3 + L-Glutamate | cytosol | 3.5.1.2, 3.5.1.38, 6.3.5.4 | BD_RS17555 | -
L-glutamate 1-carboxy-lyase (4-aminobutanoate-forming) | L-Glutamate + H+ -> CO2 + GABA | cytosol | 4.1.1.15 | - | -
L-aspartate:L-glutamine amido-ligase (AMP-forming) | H2O + ATP + L-Aspartate + L-Glutamine -> PPi + AMP + L-Glutamate + 2 H+ + L-Asparagine | cytosol | 6.3.5.4 | - | -
L-Asparagine amidohydrolase | H2O + L-Asparagine -> NH3 + L-Aspartate | cytosol | 3.5.1.1, 3.5.1.38 | BD_RS16625 | -
L-Aspartic acid:oxygen oxidoreductase (deaminating) | H2O + O2 + L-Aspartate -> NH3 + H2O2 + Oxaloacetate | cytosol | 1.4.3.16, 1.4.3.2 | nadB | -
L-Aspartate ammonia-lyase | L-Aspartate <-> NH3 + Fumarate | cytosol | 3.5.1.38, 4.3.1.1 | aspA | -
Succinate-semialdehyde:NAD+ oxidoreductase | H2O + NAD + 4-Oxobutanoate -> NADH + Succinate + 2 H+ | cytosol | 1.2.1.16, 1.2.1.24 | BD_RS08760 | -
L-Alanine:NAD+ oxidoreductase (deaminating) | H2O + NAD + L-Alanine <-> NADH + NH3 + Pyruvate + H+ | cytosol | 1.4.1.1 | ald | -
L-Alanine:glyoxylate aminotransferase | L-Alanine + Glyoxalate -> Pyruvate + Glycine | cytosol | 2.6.1.44 | - | -

Genes: nadB, glmS, pruA, BD_RS03290, BD_RS08760, glnA, BD_RS17555, ald, BD_RS02845, BD_RS16625, aspA

Subsystem: Alanine, aspartate and glutamate metabolism